A KEGG organism pathway
Organism: Mucilaginibacter ginsenosidivorans (Prokaryotes > Bacteria > Bacteroidota > Mucilaginibacter) (part 6 of 7)
Projected from a reference pathway through KEGG orthologs, so not all of it need apply to this organism.

Further reactions:
Chitin <=> N-Acetyl-D-glucosamine. Chitin + H2O <=> N-Acetyl-D-glucosamine + Chitin (R01206, EC 3.2.1.14). Catalysed by chitinase: FRZ54_09845, FRZ54_23445; basic endochitinase B: FRZ54_20390.
Chitin <=> Chitobiose. Chitin + H2O <=> Chitobiose + Chitin (R02334, EC 3.2.1.14). Catalysed by chitinase: FRZ54_09845, FRZ54_23445; basic endochitinase B: FRZ54_20390.
Chitobiose <=> N-Acetyl-D-glucosamine. Chitobiose + H2O <=> 2 N-Acetyl-D-glucosamine (R00022, EC 3.2.1.52). Catalysed by beta-N-acetylhexosaminidase: FRZ54_00940; hexosaminidase: FRZ54_10090, FRZ54_16460, FRZ54_18135, FRZ54_19610.
Uroporphyrinogen I <=> Coproporphyrinogen I. Uroporphyrinogen I <=> Coproporphyrinogen I + 4 CO2 (R04972, EC 4.1.1.37). Catalysed by uroporphyrinogen decarboxylase: FRZ54_10675.
Protoporphyrin <=> Magnesium protoporphyrin. ATP + Protoporphyrin + Magnesium cation + H2O <=> ADP + Orthophosphate + Magnesium protoporphyrin + 2 H+ (R03877, EC 6.6.1.1). Catalysed by magnesium chelatase subunit I: FRZ54_24050.
Heme <=> Heme O. Heme + H2O + trans,trans-Farnesyl diphosphate <=> Heme O + Diphosphate (R07411, EC 2.5.1.141). Catalysed by heme o synthase: cyoE (FRZ54_24150).
Heme O <=> Heme A. Heme O + H2O + 2 Acceptor <=> Heme A + 2 Reduced acceptor (R07412, EC 1.17.99.9). Catalysed by heme a synthase: FRZ54_07240, FRZ54_24155.
Hydroxyproline <=> L-1-Pyrroline-3-hydroxy-5-carboxylate. Hydroxyproline + NAD+ <=> L-1-Pyrroline-3-hydroxy-5-carboxylate + NADH + H+ (R03291, EC 1.5.1.2). Catalysed by pyrroline-5-carboxylate reductase: proC.
Hydroxyproline <=> L-1-Pyrroline-3-hydroxy-5-carboxylate. Hydroxyproline + NADP+ <=> L-1-Pyrroline-3-hydroxy-5-carboxylate + NADPH + H+ (R03293, EC 1.5.1.2). Catalysed by pyrroline-5-carboxylate reductase: proC.
UMP <=> UTP. UTP + H2O <=> UMP + Diphosphate (R00662, EC 3.6.1.-). Catalysed by nucleoside triphosphate pyrophosphatase: maf.
UMP <=> Uridine. UMP + H2O <=> Uridine + Orthophosphate (R00963, EC 3.1.3.5). Catalysed by 5'-nucleotidase: FRZ54_17220; 5'/3'-nucleotidase: surE.
UMP <=> Uracil. UMP + Diphosphate <=> Uracil + 5-Phospho-alpha-D-ribose 1-diphosphate (R00966, EC 2.4.2.9). Catalysed by uracil phosphoribosyltransferase: FRZ54_00540; pyrimidine operon attenuation protein / uracil phosphoribosyltransferase: FRZ54_08840, pyrR (FRZ54_14200).
UMP <=> Uridine. UTP + Uridine <=> UDP + UMP (R00967). Catalysed by uridine kinase: FRZ54_16410.
UMP <=> Uridine. GTP + Uridine <=> GDP + UMP (R00968, EC 2.7.1.48). Catalysed by uridine kinase: FRZ54_16410.
UMP <=> Uridine. ITP + Uridine <=> IDP + UMP (R00970). Catalysed by uridine kinase: FRZ54_16410.
UMP <=> Uridine. dGTP + Uridine <=> dGDP + UMP (R01880). Catalysed by uridine kinase: FRZ54_16410.
UMP <=> Uridine. dTTP + Uridine <=> dTDP + UMP (R02097). Catalysed by uridine kinase: FRZ54_16410.
UMP <=> Uridine. dCTP + Uridine <=> dCDP + UMP (R02327). Catalysed by uridine kinase: FRZ54_16410.
UMP <=> Uridine. dUTP + Uridine <=> dUDP + UMP (R02332). Catalysed by uridine kinase: FRZ54_16410.
Thiamin diphosphate <=> Thiamin monophosphate. Thiamin diphosphate + H2O <=> Thiamin monophosphate + Orthophosphate (R00615, EC 3.6.1.-). Catalysed by ribosome biogenesis GTPase / thiamine phosphate phosphatase: rsgA.
Thiamin diphosphate <=> Thiamin triphosphate. Thiamin diphosphate + ADP <=> Thiamin triphosphate + AMP (R11319, EC 2.7.4.3). Catalysed by adenylate kinase: FRZ54_10915.
1-Phosphatidyl-D-myo-inositol <=> Inositol 1-phosphate. 1-Phosphatidyl-D-myo-inositol + H2O <=> Inositol 1-phosphate + 1,2-Diacyl-sn-glycerol (R03332, EC 3.1.4.3). Catalysed by phospholipase C: FRZ54_02755.
Inositol 1-phosphate <=> myo-Inositol. Inositol 1-phosphate + H2O <=> myo-Inositol + Orthophosphate (R01185, EC 3.1.3.25). Catalysed by myo-inositol-1(or 4)-monophosphatase: FRZ54_18625.
Triacylated phosphatidyl-myo-inositol monomannoside <=> Triacylated phosphatidyl-myo-inositol dimannoside. GDP-D-mannose + Triacylated phosphatidyl-myo-inositol monomannoside <=> GDP + Triacylated phosphatidyl-myo-inositol dimannoside (R12041, EC 2.4.1.346). Catalysed by phosphatidyl-myo-inositol dimannoside synthase: FRZ54_08125.
Phosphatidyl-myo-inositol monomannoside <=> Phosphatidyl-myo-inositol dimannoside. GDP-D-mannose + Phosphatidyl-myo-inositol monomannoside <=> GDP + Phosphatidyl-myo-inositol dimannoside (R12040, EC 2.4.1.346). Catalysed by phosphatidyl-myo-inositol dimannoside synthase: FRZ54_08125.
2-Polyprenyl-6-methoxy-1,4-benzoquinone <=> 2-Polyprenyl-3-methyl-6-methoxy-1,4-benzoquinone. 2-Polyprenyl-6-methoxy-1,4-benzoquinone + S-Adenosyl-L-methionine <=> 2-Polyprenyl-3-methyl-6-methoxy-1,4-benzoquinone + S-Adenosyl-L-homocysteine (R08774). Catalysed by demethylmenaquinone methyltransferase / 2-methoxy-6-polyprenyl-1,4-benzoquinol methylase: ubiE.
Links Ubiquinol and Ubiquinone. 2 Ubiquinol + Oxygen + 4 H+ <=> 2 Ubiquinone + 2 H2O + 4 H+ (R11325, EC 7.1.1.7). Catalysed by cytochrome bd ubiquinol oxidase subunit I: FRZ54_09595; cytochrome bd ubiquinol oxidase subunit II: FRZ54_09600.
meso-2,6-Diaminoheptanedioate <=> UDP-N-acetylmuramoyl-L-alanyl-gamma-D-glutamyl-meso-2,6-diaminopimelate. ATP + UDP-N-acetylmuramoyl-L-alanyl-D-glutamate + meso-2,6-Diaminoheptanedioate <=> ADP + Orthophosphate + UDP-N-acetylmuramoyl-L-alanyl-gamma-D-glutamyl-meso-2,6-diaminopimelate (R02788, EC 6.3.2.13). Catalysed by UDP-N-acetylmuramoyl-L-alanyl-D-glutamate--2,6-diaminopimelate ligase: FRZ54_11035.
UDP-N-acetylmuramoyl-L-alanyl-gamma-D-glutamyl-meso-2,6-diaminopimelate <=> UDP-N-acetylmuramoyl-L-alanyl-D-glutamyl-6-carboxy-L-lysyl-D-alanyl-D-alanine. ATP + UDP-N-acetylmuramoyl-L-alanyl-gamma-D-glutamyl-meso-2,6-diaminopimelate + D-Alanyl-D-alanine <=> ADP + Orthophosphate + UDP-N-acetylmuramoyl-L-alanyl-D-glutamyl-6-carboxy-L-lysyl-D-alanyl-D-alanine (R04617, EC 6.3.2.10). Catalysed by Alr-MurF fusion protein: FRZ54_19395; UDP-N-acetylmuramoyl-tripeptide--D-alanyl-D-alanine ligase: murF (FRZ54_03040).
UDP-N-acetylmuramoyl-L-alanyl-D-glutamyl-6-carboxy-L-lysyl-D-alanyl-D-alanine <=> Undecaprenyl-diphospho-N-acetylmuramoyl-L-alanyl-D-glutamyl-meso-2,6-diaminopimeloyl-D-alanyl-D-alanine. UDP-N-acetylmuramoyl-L-alanyl-D-glutamyl-6-carboxy-L-lysyl-D-alanyl-D-alanine + di-trans,poly-cis-Undecaprenyl phosphate <=> UMP + Undecaprenyl-diphospho-N-acetylmuramoyl-L-alanyl-D-glutamyl-meso-2,6-diaminopimeloyl-D-alanyl-D-alanine (R05630, EC 2.7.8.13). Catalysed by phospho-N-acetylmuramoyl-pentapeptide-transferase: FRZ54_11040.
Undecaprenyl-diphospho-N-acetylmuramoyl-L-alanyl-D-glutamyl-meso-2,6-diaminopimeloyl-D-alanyl-D-alanine <=> Undecaprenyl-diphospho-N-acetylmuramoyl-(N-acetylglucosamine)-L-alanyl-D-glutamyl-meso-2,6-diaminopimeloyl-D-alanyl-D-alanine. Undecaprenyl-diphospho-N-acetylmuramoyl-L-alanyl-D-glutamyl-meso-2,6-diaminopimeloyl-D-alanyl-D-alanine + UDP-N-acetyl-alpha-D-glucosamine <=> Undecaprenyl-diphospho-N-acetylmuramoyl-(N-acetylglucosamine)-L-alanyl-D-glutamyl-meso-2,6-diaminopimeloyl-D-alanyl-D-alanine + UDP (R05032, EC 2.4.1.227). Catalysed by UDP-N-acetylglucosamine--N-acetylmuramyl-(pentapeptide) pyrophosphoryl-undecaprenol N-acetylglucosamine transferase: murG (FRZ54_11055).
Sucrose <=> D-Glucose + D-Fructose. Sucrose + H2O <=> D-Fructose + D-Glucose (R00801, EC 3.2.1.10, 3.2.1.20). Catalysed by oligo-1,6-glucosidase: FRZ54_12480; alpha-glucosidase: FRZ54_01605, FRZ54_15205.
alpha,alpha-Trehalose <=> D-Glucose. alpha,alpha-Trehalose + H2O <=> 2 D-Glucose (R00010, EC 3.2.1.28). Catalysed by alpha,alpha-trehalase: treF (FRZ54_22675).
UDP-glucose <=> alpha,alpha'-Trehalose 6-phosphate. UDP-glucose + alpha-D-Glucose 6-phosphate <=> UDP + alpha,alpha'-Trehalose 6-phosphate (R02737, EC 2.4.1.15). Catalysed by trehalose 6-phosphate synthase/phosphatase: FRZ54_09880, FRZ54_17520.
alpha,alpha'-Trehalose 6-phosphate <=> alpha,alpha-Trehalose. alpha,alpha'-Trehalose 6-phosphate + H2O <=> alpha,alpha-Trehalose + Orthophosphate (R02778, EC 3.1.3.12). Catalysed by trehalose 6-phosphate synthase/phosphatase: FRZ54_09880, FRZ54_17520.
Cellobiose <=> D-Glucose. Cellobiose + H2O <=> 2 D-Glucose (R00306, EC 3.2.1.21). Catalysed by beta-glucosidase: FRZ54_04345, FRZ54_04560, bglX, FRZ54_12865, FRZ54_17945, FRZ54_19875, FRZ54_21000; beta-glucosidase: FRZ54_16995.
Cellulose <=> Cellodextrin. Cellulose + H2O <=> Cellulose + Cellodextrin (R11307, EC 3.2.1.4). Catalysed by endoglucanase: FRZ54_01595, FRZ54_02870, FRZ54_02895, FRZ54_16810.
Cellodextrin <=> Cellobiose. Cellodextrin + (n-2) H2O <=> (n-2) D-Glucose + Cellobiose (R02887, EC 3.2.1.21). Catalysed by beta-glucosidase: FRZ54_04345, FRZ54_04560, bglX, FRZ54_12865, FRZ54_17945, FRZ54_19875, FRZ54_21000; beta-glucosidase: FRZ54_16995.
Cellodextrin <=> Cellobiose (R11308, EC 3.2.1.4). Catalysed by endoglucanase: FRZ54_01595, FRZ54_02870, FRZ54_02895, FRZ54_16810.
beta-D-Glucoside <=> D-Glucose. beta-D-Glucoside + H2O <=> D-Glucose + ROH (R03527, EC 3.2.1.21). Catalysed by beta-glucosidase: FRZ54_04345, FRZ54_04560, bglX, FRZ54_12865, FRZ54_17945, FRZ54_19875, FRZ54_21000; beta-glucosidase: FRZ54_16995.
3-Dehydro-L-gulonate <=> (4R,5S)-4,5,6-Trihydroxy-2,3-dioxohexanoate. 3-Dehydro-L-gulonate + NAD+ <=> (4R,5S)-4,5,6-Trihydroxy-2,3-dioxohexanoate + NADH + H+ (R02637, EC 1.1.1.130). Catalysed by 3-dehydro-L-gulonate 2-dehydrogenase: FRZ54_22780.
3-Dehydro-L-gulonate <=> (4R,5S)-4,5,6-Trihydroxy-2,3-dioxohexanoate. 3-Dehydro-L-gulonate + NADP+ <=> (4R,5S)-4,5,6-Trihydroxy-2,3-dioxohexanoate + NADPH + H+ (R02639, EC 1.1.1.130). Catalysed by 3-dehydro-L-gulonate 2-dehydrogenase: FRZ54_22780.
L-Arabinonate <=> 2-Dehydro-3-deoxy-L-arabinonate. L-Arabinonate <=> 2-Dehydro-3-deoxy-L-arabinonate + H2O (R02522, EC 4.2.1.25). Catalysed by L-arabonate dehydrase: FRZ54_12055.
L-Arabinose <=> L-Ribulose (R01761, EC 5.3.1.4). Catalysed by L-arabinose isomerase: araA (FRZ54_19220).
O-Succinyl-L-homoserine <=> 2-Oxobutanoate. O-Succinyl-L-homoserine + H2O <=> 2-Oxobutanoate + Succinate + Ammonia (R00999, EC 2.5.1.48). Catalysed by cystathionine gamma-synthase: FRZ54_17475.
O-Succinyl-L-homoserine <=> L-Homocysteine. O-Succinyl-L-homoserine + Hydrogen sulfide <=> L-Homocysteine + Succinate (R01288, EC 2.5.1.48, 2.5.1.-). Catalysed by cystathionine gamma-synthase: FRZ54_17475; O-succinylhomoserine sulfhydrylase: FRZ54_06805, FRZ54_18535.
(Gal)1 (GlcNAc)3 (LFuc)1 (Man)3 (Asn)1 <=> (Gal)1 (GlcNAc)2 (LFuc)1 (Man)3 (Asn)1. G13057 + H2O <=> N-Acetyl-D-glucosamine + G13058 (R09323, EC 3.2.1.52). Catalysed by hexosaminidase: FRZ54_19970.
(Indol-3-yl)acetamide <=> Indole-3-acetate. (Indol-3-yl)acetamide + H2O <=> Indole-3-acetate + Ammonia (R03096, EC 3.5.1.4). Catalysed by amidase: FRZ54_13875.
L-Formylkynurenine <=> Formylanthranilate. L-Formylkynurenine + H2O <=> Formylanthranilate + L-Alanine (R03936, EC 3.7.1.3). Catalysed by kynureninase: kynU.
Anthranilate <=> L-Kynurenine. L-Kynurenine + H2O <=> Anthranilate + L-Alanine (R00987, EC 3.7.1.3). Catalysed by kynureninase: kynU.
3-Hydroxyanthranilate <=> Cinnavalininate. 2 3-Hydroxyanthranilate + 4 Oxygen <=> Cinnavalininate + 2 Superoxide + 2 Hydrogen peroxide + 2 H+ (R02670, EC 1.11.1.21). Catalysed by catalase-peroxidase: katG.
Nicotinate D-ribonucleotide <=> Nicotinate D-ribonucleoside. Nicotinate D-ribonucleotide + H2O <=> Nicotinate D-ribonucleoside + Orthophosphate (R03346, EC 3.1.3.5). Catalysed by 5'-nucleotidase: FRZ54_17220; 5'/3'-nucleotidase: surE.
Nicotinate D-ribonucleoside <=> Nicotinate. Nicotinate D-ribonucleoside + Orthophosphate <=> Nicotinate + alpha-D-Ribose 1-phosphate + H+ (R02295, EC 2.4.2.1). Catalysed by purine-nucleoside phosphorylase: FRZ54_23055.
NAD+ <=> NADP+. ATP + NAD+ <=> ADP + NADP+ (R00104, EC 2.7.1.23). Catalysed by NAD+ kinase: FRZ54_21465.
NAD+ <=> Nicotinamide. NAD+ + Histone N6-acetyl-L-lysine + H2O <=> Nicotinamide + Histone-L-lysine + O-Acetyl-ADP-ribose + H+ (R10633, EC 2.3.1.286). Catalysed by NAD-dependent protein deacetylase/lipoamidase: FRZ54_17315.
NAD+ <=> Nicotinamide. NAD+ + Protein N6-acetyl-L-lysine + H2O <=> Nicotinamide + Protein lysine + O-Acetyl-ADP-ribose + H+ (R10634, EC 2.3.1.286). Catalysed by NAD-dependent protein deacetylase/lipoamidase: FRZ54_17315.
dGDP <=> dGTP. dGTP + Pyruvate <=> dGDP + Phosphoenolpyruvate (R01858, EC 2.7.1.40). Catalysed by pyruvate kinase: pyk, FRZ54_22590.
dGDP <=> dGMP. ATP + dGMP <=> ADP + dGDP (R02090, EC 2.7.4.8). Catalysed by guanylate kinase: FRZ54_01150.
dCDP <=> dCMP. ATP + dCMP <=> ADP + dCDP (R01665, EC 2.7.4.25). Catalysed by CMP/dCMP kinase: FRZ54_21325.
4-Methyl-2-oxopentanoate <=> L-Leucine. L-Leucine + H2O + NAD+ <=> 4-Methyl-2-oxopentanoate + Ammonia + NADH + H+ (R01088, EC 1.4.1.9). Catalysed by leucine dehydrogenase: FRZ54_20720.
Links Enzyme N6-(lipoyl)lysine + 4-Methyl-2-oxopentanoate and [Dihydrolipoyllysine-residue (2-methylpropanoyl)transferase] S-(3-methylbutanoyl)dihydrolipoyllysine. 4-Methyl-2-oxopentanoate + Enzyme N6-(lipoyl)lysine <=> [Dihydrolipoyllysine-residue (2-methylpropanoyl)transferase] S-(3-methylbutanoyl)dihydrolipoyllysine + CO2 (R01702, EC 1.2.4.4). Catalysed by 2-oxoisovalerate dehydrogenase E1 component: FRZ54_01765.
L-Alanine <=> Pyruvate. L-Alanine + NAD+ + H2O <=> Pyruvate + Ammonia + NADH + H+ (R00396, EC 1.4.1.1). Catalysed by alanine dehydrogenase: FRZ54_08355.
L-Alanine <=> D-Alanine (R00401, EC 5.1.1.1). Catalysed by Alr-MurF fusion protein: FRZ54_19395.
2,3-Dihydroxytoluene <=> 2-Hydroxy-6-keto-2,4-heptadienoate. 2,3-Dihydroxytoluene + Oxygen <=> 2-Hydroxy-6-keto-2,4-heptadienoate (R04089, EC 1.13.11.2). Catalysed by catechol 2,3-dioxygenase: FRZ54_21505.
L-Citrulline <=> L-Arginine. L-Arginine + H2O <=> L-Citrulline + Ammonia (R00552, EC 3.5.3.6). Catalysed by arginine deiminase: FRZ54_18965.
4-Guanidinobutanamide <=> 4-Guanidinobutanoate. 4-Guanidinobutanamide + H2O <=> 4-Guanidinobutanoate + Ammonia (R03180, EC 3.5.1.4). Catalysed by amidase: FRZ54_13875.
Indole <=> L-Tryptophan. L-Serine + Indole <=> L-Tryptophan + H2O (R00674, EC 4.2.1.20). Catalysed by tryptophan synthase alpha chain: FRZ54_15055; tryptophan synthase beta chain: trpB.
Pyridoxal phosphate <=> Pyridoxamine phosphate. Pyridoxamine phosphate + H2O + Oxygen <=> Pyridoxal phosphate + Ammonia + Hydrogen peroxide (R00277, EC 1.4.3.5). Catalysed by pyridoxamine 5'-phosphate oxidase: pdxH.
D-Gluconic acid <=> D-Glucono-1,5-lactone. D-Glucono-1,5-lactone + H2O <=> D-Gluconic acid (R01519, EC 3.1.1.17). Catalysed by gluconolactonase: FRZ54_14690, FRZ54_16220, FRZ54_17935, FRZ54_22505.
D-Glucono-1,5-lactone <=> beta-D-Glucose. beta-D-Glucose + NAD+ <=> D-Glucono-1,5-lactone + NADH + H+ (R01520, EC 1.1.1.47). Catalysed by glucose 1-dehydrogenase: FRZ54_16200, FRZ54_17510.
D-Glucono-1,5-lactone <=> beta-D-Glucose. beta-D-Glucose + NADP+ <=> D-Glucono-1,5-lactone + NADPH + H+ (R01521, EC 1.1.1.47). Catalysed by glucose 1-dehydrogenase: FRZ54_16200, FRZ54_17510.
D-Glucono-1,5-lactone <=> D-Glucose. D-Glucose + Ubiquinone <=> D-Glucono-1,5-lactone + Ubiquinol (R06620, EC 1.1.5.2). Catalysed by quinoprotein glucose dehydrogenase: FRZ54_23720.
O-Phospho-L-serine <=> L-Cysteine. O-Phospho-L-serine + Hydrogen sulfide <=> L-Cysteine + Orthophosphate (R07274, EC 2.5.1.47). Catalysed by cysteine synthase: FRZ54_04790.
Tryptamine <=> Indole-3-acetaldehyde. Tryptamine + H2O + Oxygen <=> Indole-3-acetaldehyde + Ammonia + Hydrogen peroxide (R02173, EC 1.4.3.4). Catalysed by monoamine oxidase: FRZ54_14725.
Androsta-1,4-diene-3,17-dione <=> 9alpha-Hydroxyandrosta-1,4-diene-3,17-dione. Androsta-1,4-diene-3,17-dione + 2 Reduced ferredoxin + 2 H+ + Oxygen <=> 9alpha-Hydroxyandrosta-1,4-diene-3,17-dione + 2 Oxidized ferredoxin + H2O (R09860, EC 1.14.15.30). Catalysed by 3-ketosteroid 9alpha-monooxygenase subunit B: FRZ54_02620.
Thymidine <=> dTMP. ATP + Thymidine <=> ADP + dTMP (R01567, EC 2.7.1.21). Catalysed by thymidine kinase: FRZ54_22720.
dTTP <=> dTMP. dTTP + H2O <=> dTMP + Diphosphate (R11323, EC 3.6.1.-). Catalysed by nucleoside triphosphate pyrophosphatase: maf.
Thymidine <=> dTMP. dTMP + H2O <=> Thymidine + Orthophosphate (R01569, EC 3.1.3.5). Catalysed by 5'-nucleotidase: FRZ54_17220; 5'/3'-nucleotidase: surE.
7,8-Diaminononanoate <=> 8-Amino-7-(carboxyamino)nonanoate. 7,8-Diaminononanoate + CO2 <=> 8-Amino-7-(carboxyamino)nonanoate (R12933, EC 6.3.3.3). Catalysed by dethiobiotin synthetase: bioD.
Biotin <=> Biotinyl-5'-AMP. ATP + Biotin <=> Diphosphate + Biotinyl-5'-AMP (R01074, EC 6.3.4.15). Catalysed by BirA family transcriptional regulator, biotin operon repressor / biotin---[acetyl-CoA-carboxylase] ligase: FRZ54_03160.
Biotinyl-5'-AMP <=> Holo-[carboxylase]. Biotinyl-5'-AMP + Apo-[carboxylase] <=> AMP + Holo-[carboxylase] (R05145, EC 6.3.4.15). Catalysed by BirA family transcriptional regulator, biotin operon repressor / biotin---[acetyl-CoA-carboxylase] ligase: FRZ54_03160.
HCO3- <=> CO2. HCO3- + H+ <=> CO2 + H2O (R10092, EC 4.2.1.1). Catalysed by carbonic anhydrase: FRZ54_22965.
alpha-Maltose 1-phosphate <=> Amylose. alpha-Maltose 1-phosphate + Amylose(n) <=> Orthophosphate + Amylose(n+2) (R09994, EC 2.4.99.16). Catalysed by starch synthase (maltosyl-transferring): FRZ54_15210.
Starch <=> alpha-D-Glucose. Starch + H2O <=> D-Glucose + Starch (R01790, EC 3.2.1.3). Catalysed by glucan 1,4-alpha-glucosidase: FRZ54_16500.
Starch <=> Dextrin. Starch <=> Dextrin + Maltose (R02112, EC 3.2.1.1). Catalysed by alpha-amylase: FRZ54_04620, FRZ54_14775.
Maltodextrin <=> Maltose. Maltodextrin + H2O <=> Maltose (R11262, EC 3.2.1.1). Catalysed by alpha-amylase: FRZ54_04620, FRZ54_14775.
Maltose <=> D-Glucose. Maltose + H2O <=> 2 D-Glucose (R00028, EC 3.2.1.20). Catalysed by alpha-glucosidase: FRZ54_01605, FRZ54_15205.
Maltose <=> D-Glucose. Maltose + Orthophosphate <=> D-Glucose + beta-D-Glucose 1-phosphate (R01555, EC 2.4.1.8). Catalysed by maltose phosphorylase: FRZ54_15190.
Maltose <=> alpha-Maltose 1-phosphate. ATP + Maltose <=> ADP + alpha-Maltose 1-phosphate (R09945, EC 2.7.1.175). Catalysed by maltokinase: FRZ54_15215.
Tetrahydrobiopterin <=> 4a-Hydroxytetrahydrobiopterin. L-Phenylalanine + Tetrahydrobiopterin + Oxygen <=> L-Tyrosine + 4a-Hydroxytetrahydrobiopterin (R07211, EC 1.14.16.1). Catalysed by phenylalanine-4-hydroxylase: FRZ54_22235.
4a-Hydroxytetrahydrobiopterin <=> Dihydrobiopterin. 4a-Hydroxytetrahydrobiopterin <=> Dihydrobiopterin + H2O (R04734, EC 4.2.1.96). Catalysed by 4a-hydroxytetrahydrobiopterin dehydratase: FRZ54_20015.
Tetrahydrobiopterin <=> 7,8-Dihydrobiopterin. Tetrahydrobiopterin + NADP+ <=> 7,8-Dihydrobiopterin + NADPH + H+ (R11765, EC 1.5.1.3). Catalysed by dihydrofolate reductase: FRZ54_20610.
O-Acetyl-L-serine <=> S-Sulfo-L-cysteine. O-Acetyl-L-serine + Thiosulfate <=> S-Sulfo-L-cysteine + Acetate (R03132, EC 2.5.1.144). Catalysed by S-sulfo-L-cysteine synthase (O-acetyl-L-serine-dependent): cysM (FRZ54_12680).
Naringenin 7-O-beta-D-glucoside <=> Naringin. Naringin + H2O <=> Naringenin 7-O-beta-D-glucoside + beta-L-Rhamnose (R13064, EC 3.2.1.40). Catalysed by alpha-L-rhamnosidase: FRZ54_09605, FRZ54_13840.
Naringenin <=> Naringenin 7-O-beta-D-glucoside. Naringenin 7-O-beta-D-glucoside + H2O <=> Naringenin + beta-D-Glucose (R13081, EC 3.2.1.21). Catalysed by beta-glucosidase: FRZ54_04345, FRZ54_04560, bglX, FRZ54_12865, FRZ54_17945, FRZ54_19875, FRZ54_21000; beta-glucosidase: FRZ54_16995.
Tyramine <=> 4-Hydroxyphenylacetaldehyde. Tyramine + H2O + Oxygen <=> 4-Hydroxyphenylacetaldehyde + Ammonia + Hydrogen peroxide (R02382, EC 1.4.3.4). Catalysed by monoamine oxidase: FRZ54_14725.
(S)-4-Hydroxymandelonitrile <=> Dhurrin. Dhurrin + H2O <=> (S)-4-Hydroxymandelonitrile + beta-D-Glucose (R10035, EC 3.2.1.21). Catalysed by beta-glucosidase: FRZ54_04345, FRZ54_04560, bglX, FRZ54_12865, FRZ54_17945, FRZ54_19875, FRZ54_21000; beta-glucosidase: FRZ54_16995.
N-Acylsphingosine <=> Glucosylceramide. Glucosylceramide + H2O <=> D-Glucose + N-Acylsphingosine (R01498, EC 3.2.1.45). Catalysed by glucosylceramidase: FRZ54_23505.
Galactosylceramide <=> GM4. Galactosylceramide + N-Acetylneuraminate <=> GM4 + H2O (R04018, EC 3.2.1.18). Catalysed by sialidase-1: FRZ54_05530.
Reduced FMN <=> Prenylated FMNH2. Dimethylallyl phosphate + Reduced FMN <=> Prenylated FMNH2 + Orthophosphate (R11225, EC 2.5.1.129). Catalysed by flavin prenyltransferase: FRZ54_18645.
L-Ribulose 5-phosphate <=> L-Ribulose. ATP + L-Ribulose <=> ADP + L-Ribulose 5-phosphate (R02439, EC 2.7.1.16). Catalysed by L-ribulokinase: FRZ54_19230.
Molybdoenzyme molybdenum cofactor <=> Guanylyl molybdenum cofactor. Molybdoenzyme molybdenum cofactor + GTP <=> Guanylyl molybdenum cofactor + Diphosphate (R11581, EC 2.7.7.77). Catalysed by molybdenum cofactor guanylyltransferase: FRZ54_18115.
Molybdoenzyme molybdenum cofactor <=> Cytidylyl molybdenum cofactor. Molybdoenzyme molybdenum cofactor + CTP <=> Cytidylyl molybdenum cofactor + Diphosphate (R11582, EC 2.7.7.76). Catalysed by molybdenum cofactor cytidylyltransferase: FRZ54_19930.
Dopamine <=> 3,4-Dihydroxyphenylacetaldehyde. Dopamine + H2O + Oxygen <=> 3,4-Dihydroxyphenylacetaldehyde + Ammonia + Hydrogen peroxide (R04300, EC 1.4.3.4). Catalysed by monoamine oxidase: FRZ54_14725.
3-Methoxytyramine <=> 3-Methoxy-4-hydroxyphenylacetaldehyde. 3-Methoxytyramine + H2O + Oxygen <=> 3-Methoxy-4-hydroxyphenylacetaldehyde + Hydrogen peroxide + Ammonia (R04890, EC 1.4.3.4). Catalysed by monoamine oxidase: FRZ54_14725.
Propanoate <=> Propanoyl-CoA. ATP + Propanoate + CoA <=> AMP + Diphosphate + Propanoyl-CoA (R00925, EC 6.2.1.1). Catalysed by acetyl-CoA synthetase: acs.
Propanoate <=> Propanoyl phosphate. ATP + Propanoate <=> ADP + Propanoyl phosphate (R01353, EC 2.7.2.1). Catalysed by acetate kinase: FRZ54_19750.
D-Tagatose 6-phosphate <=> D-Tagatose 1,6-bisphosphate. D-Tagatose 6-phosphate + ATP <=> D-Tagatose 1,6-bisphosphate + ADP (R03236, EC 2.7.1.11). Catalysed by 6-phosphofructokinase 1: pfkA.
D-Tagatose 6-phosphate <=> D-Tagatose 1,6-bisphosphate. CTP + D-Tagatose 6-phosphate <=> CDP + D-Tagatose 1,6-bisphosphate (R03237, EC 2.7.1.11). Catalysed by 6-phosphofructokinase 1: pfkA.
D-Tagatose 6-phosphate <=> D-Tagatose 1,6-bisphosphate. UTP + D-Tagatose 6-phosphate <=> UDP + D-Tagatose 1,6-bisphosphate (R03238, EC 2.7.1.11). Catalysed by 6-phosphofructokinase 1: pfkA.
D-Tagatose 6-phosphate <=> D-Tagatose 1,6-bisphosphate. ITP + D-Tagatose 6-phosphate <=> IDP + D-Tagatose 1,6-bisphosphate (R03239, EC 2.7.1.11). Catalysed by 6-phosphofructokinase 1: pfkA.
myo-Inositol 4-phosphate <=> myo-Inositol. myo-Inositol 4-phosphate + H2O <=> myo-Inositol + Orthophosphate (R01186, EC 3.1.3.25). Catalysed by myo-inositol-1(or 4)-monophosphatase: FRZ54_18625.
Agmatine <=> N-Carbamoylputrescine. Agmatine + H2O <=> N-Carbamoylputrescine + Ammonia (R01416, EC 3.5.3.12). Catalysed by agmatine deiminase: FRZ54_22250.
N-Carbamoylputrescine <=> Putrescine. N-Carbamoylputrescine + H2O <=> Putrescine + CO2 + Ammonia (R01152, EC 3.5.1.53). Catalysed by N-carbamoylputrescine amidase: FRZ54_22245.
L-Noradrenaline <=> 3,4-Dihydroxymandelaldehyde. L-Noradrenaline + H2O + Oxygen <=> 3,4-Dihydroxymandelaldehyde + Ammonia + Hydrogen peroxide (R02532, EC 1.4.3.4). Catalysed by monoamine oxidase: FRZ54_14725.
3,4-Dihydroxymandelaldehyde <=> L-Adrenaline. L-Adrenaline + H2O + Oxygen <=> 3,4-Dihydroxymandelaldehyde + Methylamine + Hydrogen peroxide (R02919, EC 1.4.3.4). Catalysed by monoamine oxidase: FRZ54_14725.
L-Metanephrine <=> 3-Methoxy-4-hydroxyphenylglycolaldehyde. L-Metanephrine + H2O + Oxygen <=> 3-Methoxy-4-hydroxyphenylglycolaldehyde + Hydrogen peroxide + Methylamine (R04894, EC 1.4.3.4). Catalysed by monoamine oxidase: FRZ54_14725.
3,4-Dihydroxymandelaldehyde <=> 3,4-Dihydroxyphenylethyleneglycol. 3,4-Dihydroxyphenylethyleneglycol + NAD+ <=> 3,4-Dihydroxymandelaldehyde + NADH + H+ (R04880, EC 1.1.1.1). Catalysed by alcohol dehydrogenase, propanol-preferring: FRZ54_05825.
L-Normetanephrine <=> 3-Methoxy-4-hydroxyphenylglycolaldehyde. L-Normetanephrine + H2O + Oxygen <=> 3-Methoxy-4-hydroxyphenylglycolaldehyde + Ammonia + Hydrogen peroxide (R04893, EC 1.4.3.4). Catalysed by monoamine oxidase: FRZ54_14725.
Creatinine <=> Creatine. Creatinine + H2O <=> Creatine (R01884, EC 3.5.2.10). Catalysed by creatinine amidohydrolase: FRZ54_13805.
L-Glutamate 5-semialdehyde <=> L-Glutamate. L-Glutamate 5-semialdehyde + NAD+ + H2O <=> L-Glutamate + NADH + H+ (R00245, EC 1.2.1.88). Catalysed by 1-pyrroline-5-carboxylate dehydrogenase: pruA.
3'-Phosphoadenylyl sulfate <=> Adenylyl sulfate. 3'-Phosphoadenylyl sulfate + H2O <=> Adenylyl sulfate + Orthophosphate (R00508, EC 3.1.3.7). Catalysed by bifunctional oligoribonuclease and PAP phosphatase NrnA: FRZ54_06710.
D-Galactose <=> D-Tagatose (R13545, EC 5.3.1.4). Catalysed by L-arabinose isomerase: araA.
Arabinan <=> L-Arabinose. Arabinan + H2O <=> Arabinan + L-Arabinose (R01762, EC 3.2.1.55). Catalysed by alpha-L-arabinofuranosidase: FRZ54_16275, FRZ54_16280.
Lactose <=> alpha-D-Glucose + D-Galactose. Lactose + H2O <=> alpha-D-Glucose + D-Galactose (R01678, EC 3.2.1.23). Catalysed by beta-galactosidase: FRZ54_02905, FRZ54_10275.
Raffinose <=> Sucrose. Raffinose + H2O <=> D-Galactose + Sucrose (R01103, EC 3.2.1.22). Catalysed by alpha-galactosidase: FRZ54_05520, FRZ54_10695, FRZ54_11635, FRZ54_16265.
Melibiose <=> D-Glucose. Melibiose + H2O <=> D-Galactose + D-Glucose (R01101, EC 3.2.1.22). Catalysed by alpha-galactosidase: FRZ54_05520, FRZ54_10695, FRZ54_11635, FRZ54_16265.
D-Gal alpha 1->6D-Gal alpha 1->6D-Glucose <=> D-Galactose. D-Gal alpha 1->6D-Gal alpha 1->6D-Glucose + H2O <=> D-Galactose + Melibiose (R05549, EC 3.2.1.22). Catalysed by alpha-galactosidase: FRZ54_05520, FRZ54_10695, FRZ54_11635, FRZ54_16265.
Raffinose <=> Stachyose. Stachyose + H2O <=> Raffinose + D-Galactose (R03634, EC 3.2.1.22). Catalysed by alpha-galactosidase: FRZ54_05520, FRZ54_10695, FRZ54_11635, FRZ54_16265.
sn-Glycerol 3-phosphate <=> Glycerone phosphate. sn-Glycerol 3-phosphate + NAD+ <=> Glycerone phosphate + NADH + H+ (R00842, EC 1.1.1.94). Catalysed by glycerol-3-phosphate dehydrogenase (NAD(P)+): FRZ54_10180.
sn-Glycerol 3-phosphate <=> Glycerone phosphate. sn-Glycerol 3-phosphate + NADP+ <=> Glycerone phosphate + NADPH + H+ (R00844, EC 1.1.1.94). Catalysed by glycerol-3-phosphate dehydrogenase (NAD(P)+): FRZ54_10180.
sn-Glycerol 3-phosphate <=> Glycerol. ATP + Glycerol <=> ADP + sn-Glycerol 3-phosphate (R00847, EC 2.7.1.30). Catalysed by glycerol kinase: glpK (FRZ54_02670).
sn-Glycerol 3-phosphate <=> Glycerone phosphate. sn-Glycerol 3-phosphate + FAD <=> Glycerone phosphate + FADH2 (R00848, EC 1.1.5.3). Catalysed by glycerol-3-phosphate dehydrogenase: FRZ54_02675.
sn-Glycerol 3-phosphate <=> 1-Acyl-sn-glycerol 3-phosphate. Acyl phosphate + sn-Glycerol 3-phosphate <=> 1-Acyl-sn-glycerol 3-phosphate + Orthophosphate (R12241, EC 2.3.1.275). Catalysed by acyl phosphate:glycerol-3-phosphate acyltransferase: plsY (FRZ54_21275).
1,2-Diacyl-sn-glycerol <=> Phosphatidate. ATP + 1,2-Diacyl-sn-glycerol <=> ADP + Phosphatidate (R02240, EC 2.7.1.107). Catalysed by diacylglycerol kinase (ATP): FRZ54_06150.
1,2-Diacyl-sn-glycerol <=> 1,2-Diacyl-3-alpha-D-glucosyl-sn-glycerol. UDP-glucose + 1,2-Diacyl-sn-glycerol <=> UDP + 1,2-Diacyl-3-alpha-D-glucosyl-sn-glycerol (R10850, EC 2.4.1.337). Catalysed by 1,2-diacylglycerol 3-alpha-glucosyltransferase: FRZ54_12070.
N-Acetyl-D-glucosamine 6-phosphate <=> D-Glucosamine 6-phosphate. N-Acetyl-D-glucosamine 6-phosphate + H2O <=> D-Glucosamine 6-phosphate + Acetate (R02059, EC 3.5.1.25). Catalysed by N-acetylglucosamine-6-phosphate deacetylase: nagA (FRZ54_01030), nagA (FRZ54_19965).
N-Acetyl-D-glucosamine 6-phosphate <=> N-Acetylmuramic acid 6-phosphate. (R)-Lactate + N-Acetyl-D-glucosamine 6-phosphate <=> N-Acetylmuramic acid 6-phosphate + H2O (R08555, EC 4.2.1.126). Catalysed by N-acetylmuramic acid 6-phosphate etherase: murQ (FRZ54_05645).
1-Aminocyclopropane-1-carboxylate <=> 2-Oxobutanoate. 1-Aminocyclopropane-1-carboxylate + H2O <=> 2-Oxobutanoate + Ammonia (R00997, EC 3.5.99.7). Catalysed by 1-aminocyclopropane-1-carboxylate deaminase: FRZ54_21215.
Lactosylceramide <=> Globotriaosylceramide. H2O + Globotriaosylceramide <=> D-Galactose + Lactosylceramide (R05961, EC 3.2.1.22). Catalysed by alpha-galactosidase: FRZ54_05520, FRZ54_10695, FRZ54_11635, FRZ54_16265.
Globotriaosylceramide <=> Globoside. H2O + Globoside <=> N-Acetyl-D-galactosamine + Globotriaosylceramide (R05963, EC 3.2.1.52). Catalysed by hexosaminidase: FRZ54_10090, FRZ54_16460, FRZ54_18135, FRZ54_19610.
GM3 <=> GM2. GM2 + H2O <=> GM3 + N-Acetyl-D-galactosamine (R06004, EC 3.2.1.52). Catalysed by hexosaminidase: FRZ54_10090, FRZ54_16460, FRZ54_18135, FRZ54_19610.
5-Dehydro-4-deoxy-D-glucuronate <=> (4S)-4,6-Dihydroxy-2,5-dioxohexanoate (R04383, EC 5.3.1.17). Catalysed by 4-deoxy-L-threo-5-hexosulose-uronate ketol-isomerase: kduI (FRZ54_17790).
4-Deoxy-L-threo-hex-4-enopyranuronate <=> 5-Dehydro-4-deoxy-D-glucuronate (R13196, EC 4.2.99.25). Catalysed by unsaturated pyranuronate lyase: FRZ54_13140.

This pathway is Metabolic pathways - Mucilaginibacter ginsenosidivorans.
KEGG pathway mgin01100
